Nitrogen metabolism in an organism or community that the file does not name
Subsystem of BF_RA_Cellulose (itsamit/BovineGut), a genome-scale metabolic model of an organism or community that the file does not name. It holds 3 reactions and 3 genes.
The model file names no subsystems; reactions are grouped by the subsystem or pathway that their identifiers have in BiGG, VMH, KEGG or MetaCyc, so a group may be only a fragment of its pathway.

1. ammonia NAD plus oxidoreductase, EC 1.7.1.10, 1.7.99.1
   H2O + NAD + NH3 <=> Hydroxylamine + NADH + 2 H+  (c0ra)
   Genes: fig|6666666.1104744.peg.545

2. reduced ferredoxin:dinitrogen oxidoreductase (ATP-hydrolysing), EC 1.18.6.1
   N2 + 16 H2O + 16 ATP + 8 Reducedferredoxin <=> 16 ADP + 16 Phosphate + 2 NH3 + 6 H+ + 8 Oxidizedferredoxin  (c0ra)
   Genes: fig|6666666.1104744.peg.2625

3. reduced ferredoxin:dinitrogen oxidoreductase (ATP-hydrolysing), EC 1.18.6.1
   N2 + 16 H2O + 16 ATP + 8 Reducedferredoxin <=> 16 ADP + 16 Phosphate + 2 NH3 + 6 H+ + 8 Oxidizedferredoxin  (c0bf)
   Genes: fig|6666666.1032887.peg.724

Genes: fig|6666666.1104744.peg.545, fig|6666666.1104744.peg.2625, fig|6666666.1032887.peg.724